Organism: Drosophila melanogaster
Category: Metabolic

Description
A triglyceride (TG, triacylglycerol, TAG, or triacylglyceride) is an ester derived from glycerol and three fatty acids. Triglycerides are the main constituents of body fat in humans and other animals, as well as vegetable fat (Wikipedia). De novo biosynthesis of triglycerides is also known as the phosphatidic acid pathway. All membrane-localized enzymes are coloured dark green in the image. First, dihydroxyacetone phosphate (or glycerone phosphate) from glycolysis is used by the cytoplasmic enzyme glycerol-3-phosphate dehydrogenase [NAD(+)] to synthesize sn-glycerol 3-phosphate. Second, the mitochondrial outer membrane enzyme glycerol-3-phosphate acyltransferase esterifies an acyl-group to the sn-1 position of sn-glycerol 3-phosphate to form 1-acyl-sn-glycerol 3-phosphate (lysophosphatidic acid or LPA). The next three steps are localized to the endoplasmic reticulum membrane. The enzyme 1-acyl-sn-glycerol-3-phosphate acyltransferase converts LPA into phosphatidic acid (1,2-diacyl-sn-glycerol 3-phosphate) by esterifying an acyl-group to the sn-2 position of the glycerol backbone. Next, phosphatidate phosphatase catalyzes the conversion of phosphatidic acid into diacylglycerol. Last, the enzyme diacylglycerol O-acyltransferase synthesizes triacylglycerol from diacylglycerol and a fatty acyl-CoA.

Reactions and transport
1. NADH + Dihydroxyacetone phosphate + Hydrogen Ion => NAD + Glycerol 3-phosphate; enzyme: Glycerol-3-phosphate dehydrogenase [NAD(+)], cytoplasmic (Gpdh)
2. Eicosanoyl-CoA + Glycerol 3-phosphate => Coenzyme A + LPA(20:0/0:0); enzyme: BcDNA.GH07066 (mino)
3. Transport: LPA(20:0/0:0) [Mitochondrial Outer Membrane] => LPA(20:0/0:0) [Endoplasmic Reticulum Membrane]
4. LPA(20:0/0:0) + Docosanoyl-CoA => Coenzyme A + PA(20:0/22:0); enzyme: 1-acyl-sn-glycerol-3-phosphate acyltransferase (Agpat1)
5. Water + PA(20:0/22:0) => Phosphate + DG(20:0/22:0/0:0); enzyme: Phosphatidate phosphatase (wun)
6. Docosanoyl-CoA + DG(20:0/22:0/0:0) => Coenzyme A + TG(20:0/22:0/22:0); enzyme: O-acyltransferase (CG8112)

Linked pathways
Glycolysis via Dihydroxyacetone phosphate

Proteins
Putative phosphatidate phosphatase (wun, Q9V576); BcDNA.GH07066 (mino, Q9Y137); O-acyltransferase (CG8112, Q8MYW9); 1-acyl-sn-glycerol-3-phosphate acyltransferase (Agpat1, Q9VYJ4); Glycerol-3-phosphate dehydrogenase [NAD(+)], cytoplasmic (Gpdh, Q9VML0)

Metabolites
Coenzyme A; DG(20:0/22:0/0:0); Dihydroxyacetone phosphate; Docosanoyl-CoA; Eicosanoyl-CoA; Glycerol 3-phosphate; Hydrogen Ion; LPA(20:0/0:0); NAD; NADH; PA(20:0/22:0); Phosphate; TG(20:0/22:0/22:0); Water

References
PMID 8944226, PMID 21676256

Pathway: De Novo Triacylglycerol Biosynthesis TG(20:0/22:0/22:0) (SMP0096157, PW097180)